Vitamin B6 metabolism in Chromohalobacter israelensis DSM 3043
Subsystem of KBase model GCF_000055785.1, a genome-scale metabolic model of Chromohalobacter israelensis DSM 3043. It holds 9 reactions and 9 genes.
The model file names no subsystems; reactions are grouped by the subsystem or pathway that their identifiers have in BiGG, VMH, KEGG or MetaCyc, so a group may be only a fragment of its pathway.

1. pyridoxine 5'-phosphate synthase, EC 2.6.99.2
   1-deoxy-D-xylulose5-phosphate + 3-Amino-2-oxopropyl phosphate → 2 H2O + Phosphate + H+ + Pyridoxine phosphate  (cytosol)
   Genes: pdxJ

2. Pyridoxine 5-phosphate:oxygen oxidoreductase (deaminating), EC 1.4.3.5
   O2 + Pyridoxine phosphate → Pyridoxal phosphate + H2O2  (cytosol)
   Genes: pdxH

3. D-erythrose 4-phosphate:NAD+ oxidoreductase, EC 1.2.1.72
   H2O + NAD + D-Erythrose4-phosphate → NADH + 2 H+ + 4-Phosphoerythronate  (cytosol)
   Genes: CSAL_RS07520 and gap

4. 4-phospho-D-erythronate:NAD+ 2-oxidoreductase, EC 1.1.1.290
   NAD + 4-Phosphoerythronate ⇌ NADH + H+ + 2-Oxo-3-hydroxy-4-phosphobutanoate  (cytosol)
   Genes: pdxB

5. O-Phospho-4-hydroxy-L-threonine:2-oxoglutarate aminotransferase, EC 2.6.1.52
   2-Oxoglutarate + 4-(Phosphonooxy)-threonine ⇌ L-Glutamate + 2-Oxo-3-hydroxy-4-phosphobutanoate  (cytosol)
   Genes: serC

6. Pyridoxamine-5'-phosphate:oxygen oxidoreductase (deaminating), EC 1.4.3.5
   H2O + O2 + Pyridoxamine phosphate → NH3 + Pyridoxal phosphate + H2O2  (cytosol)
   Genes: pdxH

7. NAD-dependent threonine 4-phosphate dehydrogenase, EC 1.1.1.262
   NAD + 4-(Phosphonooxy)-threonine ⇌ NADH + H+ + 2-Amino-3-oxo-4-phosphonooxybutyrate  (cytosol)
   Genes: CSAL_RS16185 and pdxA

8. O-Phospho-4-hydroxy-L-threonine phospho-lyase (adding water), EC 4.2.3.1
   H2O + 4-(Phosphonooxy)-threonine → Phosphate + 4-Hydroxy-L-threonine  (cytosol)
   Genes: thrC

9. Pyridoxal 5-phosphate synthase
   L-Glutamine + Glyceraldehyde3-phosphate + D-Ribulose5-phosphate → 3 H2O + Phosphate + Pyridoxal phosphate + L-Glutamate + H+  (cytosol)